One subsystem of Path2Models BMID000000141786, a genome-scale metabolic model of Streptococcus macedonicus (strain ACA-DC 198): 2 reactions and 2 genes.
The model assigns no subsystems; reactions are grouped by the KEGG pathway of their KEGG reaction, so a group may be only a fragment of its pathway. Arrows are two-way because the pipeline did not curate directions.

reaction | equation | compartment | EC | gene rule | PMID
L-tyrosine:2-oxoglutarate aminotransferase | 2-oxoglutarate + L-tyrosine zwitterion ⇌ 3-(4-hydroxyphenyl)pyruvate + L-glutamate | intracellular | 2.6.1.1, 2.6.1.5, 2.6.1.57, 2.6.1.9 | SMA_0157 or SMA_1476 | -
L-Tyrosine:oxygen oxidoreductase (deaminating) | H(+) + H2O + dioxygen + L-tyrosine zwitterion ⇌ H(+) + NH4(+) + 3-(4-hydroxyphenyl)pyruvate + hydrogen peroxide | intracellular | 1.4.3.2 | SMA_0157 or SMA_1476 | -

Subsystem: Isoquinoline alkaloid biosynthesis